One subsystem of EMBL GEMs Mobiluncus mulieris ATCC 35243, a genome-scale metabolic model of Mobiluncus mulieris ATCC 35243: 15 reactions and 5 genes.
The model file names no subsystems; reactions are grouped by the subsystem or pathway that their identifiers have in BiGG, VMH, KEGG or MetaCyc, so a group may be only a fragment of its pathway.

1. Iron (II) transport in via proton symport (periplasm)
   Fe2+ [periplasm] + H+ [periplasm] => Fe2+ [cytosol] + H+ [cytosol]
   Genes: F4555_RS05995

2. Ferroxidase, EC 1.16.3.1
   4 Fe2+ + 4 H+ + O2 => 4 Fe3+ + 2 H2O  (periplasm)

3. Potassium transport in via proton symport (periplasm)
   H+ [periplasm] + Potassium [periplasm] => H+ [cytosol] + Potassium [cytosol]
   Genes: F4555_RS04030

4. Magnesium (Mg+2) ABC transporter (ubtake, periplasm), EC 3.6.3.2
   ATP [cytosol] + H2O [cytosol] + Magnesium [periplasm] => ADP [cytosol] + H+ [cytosol] + Magnesium [cytosol] + Phosphate [cytosol]
   Genes: F4555_RS08845

5. Manganese (Mn+2) transport out via proton antiport (periplasm)
   Mn2+ [cytosol] + H+ [periplasm] => H+ [cytosol] + Mn2+ [periplasm]
   Genes: WP_004012979.1

6. Sodium proton antiporter (H:NA is 2) (periplasm)
   Sodium [cytosol] + 2 H+ [periplasm] => 2 H+ [cytosol] + Sodium [periplasm]
   Genes: WP_004013832.1

7. Ammonia reversible transport (periplasm)
   Ammonium [periplasm] <=> Ammonium [cytosol]
   Genes: none (spontaneous)

8. O2 transport via diffusion (periplasm)
   O2 [periplasm] <=> O2 [cytosol]
   Genes: none (spontaneous)

9. Phosphate reversible transport via symport (periplasm)
   H+ [periplasm] + Phosphate [periplasm] <=> H+ [cytosol] + Phosphate [cytosol]

10. Cobalt (Co+2) transport out via proton antiport (periplasm)
   Co2+ [cytosol] + H+ [periplasm] => H+ [cytosol] + Co2+ [periplasm]
   Genes: WP_004012979.1

11. Cobalt transport in via permease (no H+)
   Co2+ [periplasm] => Co2+ [cytosol]

12. Nickle (Ni+2) transport out via proton antiport (periplasm)
   Nickel [cytosol] + H+ [periplasm] => H+ [cytosol] + Nickel [periplasm]
   Genes: WP_004012979.1

13. Nickel (+2) transport in via permease (no H+)
   Nickel [periplasm] => Nickel [cytosol]

14. Zinc (Zn+2) transport out via proton antiport (periplasm)
   Zinc [cytosol] + H+ [periplasm] => H+ [cytosol] + Zinc [periplasm]
   Genes: WP_004012979.1

15. Zinc transport in via permease (no H+)
   Zinc [periplasm] => Zinc [cytosol]

Subsystem: Inorganic Ion Transport and Metabolism